Cardiolipin Biosynthesis CL(a-13:0/i-14:0/i-12:0/a-25:0) (SMP0046011, PW046917)

Organism: Homo sapiens
Category: Disease

Description
Cardiolipin (CL) is an important component of the inner mitochondrial membrane where it constitutes about 20% of the total lipid composition. It is essential for the optimal function of numerous enzymes that are involved in mitochondrial energy metabolism. (Wikipedia) Cardiolipin biosynthesis occurs mainly in the mitochondria, but there also exists an alternative synthesis route for CDP-diacylglycerol that takes place in the endoplasmic reticulum. This second route may supplement this pathway. All membrane-localized enzymes are coloured dark green in the image. First, dihydroxyacetone phosphate (or glycerone phosphate) from glycolysis is used by the cytosolic enzyme glycerol-3-phosphate dehydrogenase [NAD(+)] to synthesize sn-glycerol 3-phosphate. Second, the mitochondrial outer membrane enzyme glycerol-3-phosphate acyltransferase esterifies an acyl-group to the sn-1 position of sn-glycerol 3-phosphate to form 1-acyl-sn-glycerol 3-phosphate (lysophosphatidic acid or LPA). Third, the enzyme 1-acyl-sn-glycerol-3-phosphate acyltransferase converts LPA into phosphatidic acid (PA or 1,2-diacyl-sn-glycerol 3-phosphate) by esterifying an acyl-group to the sn-2 position of the glycerol backbone. PA is then transferred to the inner mitochondrial membrane to continue cardiolipin synthesis. Fourth, magnesium-dependent phosphatidate cytidylyltransferase catalyzes the conversion of PA into CDP-diacylglycerol. Fifth, CDP-diacylglycerol--glycerol-3-phosphate 3-phosphatidyltransferase synthesizes phosphatidylglycerophosphate (PGP). Sixth, phosphatidylglycerophosphatase and protein-tyrosine phosphatase dephosphorylates PGP to form phosphatidylglycerol (PG). Last, cardiolipin synthase catalyzes the synthesis of cardiolipin by transferring a phosphatidyl group from a second CDP-diacylglycerol to PG. It requires a divalent metal cation cofactor. Newly synthesized cardiolipins undergo remodeling, a process carried out by the enzyme tafazzin. A mutated tafazzin gene disrupts this post-synthetic remodeling and causes Barth syndrome (BTHS), an X-linked human disease (PMID: 16973164). BTHS patients seem to lack acyl specificity and consequently, many potential cardiolipin species can exist (PMID: 16226238).

Reactions
1. NADH + Dihydroxyacetone phosphate + Hydrogen Ion => NAD + Glycerol 3-phosphate; catalyst: Glycerol-3-phosphate dehydrogenase [NAD(+)], cytoplasmic (GPD1)
2. Anteisotridecanoyl-CoA + Glycerol 3-phosphate => Coenzyme A + LPA(a-13:0/0:0); catalyst: Glycerol-3-phosphate acyltransferase 1, mitochondrial (GPAM)
3. LPA(a-13:0/0:0) + Isotetradecanoyl-CoA => Coenzyme A + PA(a-13:0/i-14:0); catalyst: 1-acyl-sn-glycerol-3-phosphate acyltransferase epsilon (AGPAT5)
4. Cytidine triphosphate + PA(a-13:0/i-14:0) => CDP-DG(a-13:0/i-14:0) + Pyrophosphate; catalyst: Phosphatidate cytidylyltransferase 2 (CDS2); EC 2.7.7.41
5. CDP-DG(a-13:0/i-14:0) + Glycerol 3-phosphate => Cytidine monophosphate + PGP(a-13:0/i-14:0); catalyst: CDP-diacylglycerol--glycerol-3-phosphate 3-phosphatidyltransferase, mitochondrial (PGS1); EC 2.7.8.5
6. Water + PGP(a-13:0/i-14:0) => PG(a-13:0/i-14:0) + Phosphate; catalyst: Phosphatidylglycerophosphatase and protein-tyrosine phosphatase 1 (PTPMT1)
7. CDP-DG(i-12:0/a-25:0) + PG(a-13:0/i-14:0) => Cytidine monophosphate + CL(a-13:0/i-14:0/i-12:0/a-25:0); catalyst: Cardiolipin synthase (CRLS1)

Linked pathways
Glycolysis via Dihydroxyacetone phosphate

Proteins
Phosphatidate cytidylyltransferase 2 (CDS2, O95674); Cardiolipin synthase (CRLS1, Q9UJA2); CDP-diacylglycerol--glycerol-3-phosphate 3-phosphatidyltransferase, mitochondrial (PGS1, Q32NB8); Glycerol-3-phosphate acyltransferase 1, mitochondrial (GPAM, Q9HCL2); Glycerol-3-phosphate dehydrogenase [NAD(+)], cytoplasmic (GPD1, P21695); Phosphatidylglycerophosphatase and protein-tyrosine phosphatase 1 (PTPMT1, Q8WUK0); 1-acyl-sn-glycerol-3-phosphate acyltransferase epsilon (AGPAT5, Q9NUQ2)

Metabolites
Anteisotridecanoyl-CoA; CDP-DG(a-13:0/i-14:0); CDP-DG(i-12:0/a-25:0); CL(a-13:0/i-14:0/i-12:0/a-25:0); Coenzyme A; Cytidine monophosphate; Cytidine triphosphate; Dihydroxyacetone phosphate; Glycerol 3-phosphate; Hydrogen Ion; Isotetradecanoyl-CoA; LPA(a-13:0/0:0); NAD; NADH; PA(a-13:0/i-14:0); PG(a-13:0/i-14:0); PGP(a-13:0/i-14:0); Phosphate; Pyrophosphate; Water

References
PMID 16678169, PMID 21173190, PMID 22409430, PMID 18238778, PMID 16460752, PMID 24549054, PMID 7772607, PMID 14702039, PMID 17974005